Organism: Saccharomyces cerevisiae
Category: Metabolic

Reactions and transport
1. Hydrogen Ion + Glycerone phosphate + NADPH => NADP + Glycerol 3-phosphate
2. (2E)-Hexadecenoyl-CoA + Glycerol 3-phosphate => Coenzyme A + 1-palmitoylglycerol 3-phosphate; catalysed by Glycerol-3-phosphate O-acyltransferase (GPT2, SCT1)
3. Palmityl-CoA + 1-palmitoylglycerol 3-phosphate => Coenzyme A + PA(14:0/15:1(11Z)); catalysed by oleoyl-CoA: lysophosphatidate acyltransferase (LOA1, ALE1, TGL4, SLC1, TGL5)
4. Transport: PA(14:0/15:1(11Z)) [Mitochondrial Outer Membrane] => PA(14:0/15:1(11Z)) [Inner Membrane]; transporter: Ups1/Mdm35p heterodimer (UPS1, MDM35)
5. Transport: PA(14:0/15:1(11Z)) [Endoplasmic Reticulum] => PA(14:0/15:1(11Z)) [Mitochondrial Outer Membrane]; transporter: ERMES COMPLEX (MMM1, MDM12, MDM10, MDM34)
6. Cytidine triphosphate + PA(14:0/15:1(11Z)) + Hydrogen Ion => CDP-DG(14:0/15:1(11Z)) + Pyrophosphate; catalysed by Phosphatidate cytidylyltransferase (CDS1, TAM41); EC 2.7.7.41
7. CDP-DG(14:0/15:1(11Z)) + Glycerol 3-phosphate => Cytidine monophosphate + PGP(16:0/16:0) + Hydrogen Ion; catalysed by CDP-diacylglycerol--glycerol-3-phosphate 3-phosphatidyltransferase (PGS1); EC 2.7.8.5
8. Water + PGP(16:0/16:0) => PG(16:0/16:0) + Phosphate; catalysed by Phosphatidylglycerophosphatase GEP4, mitochondrial (GEP4); EC 3.1.3.27
9. PG(16:0/16:0) + CDP-DG(15:1(9Z)/28:0) => Cytidine monophosphate + CL(14:0/15:1(11Z)/15:1(9Z)/28:0) + Hydrogen Ion; catalysed by Cardiolipin synthase (CMP-forming) (CRD1); EC 2.7.8.41
10. CL(14:0/15:1(11Z)/15:1(9Z)/28:0) => CL(14:0/15:1(11Z)/15:1(9Z)/28:0) (the change is not specified)
11. CL(14:0/15:1(11Z)/15:1(9Z)/28:0) => 1-MLCL(0:0/16:0/16:0/16:0); catalysed by lipase Cldp1 (CENPK1137D_3078)
12. 1-MLCL(0:0/16:0/16:0/16:0) => 2-MLCL(16:0/16:0/16:0/0:0)
13. 2-MLCL(16:0/16:0/16:0/0:0) => 2-MLCL(16:0/16:0/16:0/0:0) (the change is not specified)
14. 2-MLCL(16:0/16:0/16:0/0:0) => CL(14:0/15:1(11Z)/15:1(9Z)/28:0); catalysed by transacylase Taz1p (CENPK1137D_1833)

Proteins
Glycerol-3-phosphate O-acyltransferase 2 (GPT2, P36148); Glycerol-3-phosphate O-acyltransferase 1 (SCT1, P32784); acyl-CoA:lyso-phospholipid acyltransferase (ALE1, Q08548); Probable 1-acyl-sn-glycerol-3-phosphate acyltransferase (SLC1, P33333); Lipase 4 (TGL4, P36165); Lysophosphatidic acid:oleoyl-CoA acyltransferase 1 (LOA1, Q06508); Lipase 5 (TGL5, Q12043); CDP-diacylglycerol--glycerol-3-phosphate 3-phosphatidyltransferase (PGS1, P25578); Phosphatidate cytidylyltransferase, mitochondrial (TAM41, P53230); Phosphatidylglycerophosphatase GEP4, mitochondrial (GEP4, P38812); Protein UPS1, mitochondrial (UPS1, Q05776); Mitochondrial distribution and morphology protein 34 (MDM34, P53083); Phosphatidate cytidylyltransferase (CDS1, P38221); Mitochondrial distribution and morphology protein 35 (MDM35, O60200); Maintenance of mitochondrial morphology protein 1 (MMM1, P41800); Mitochondrial distribution and morphology protein 10 (MDM10, P18409); Mitochondrial distribution and morphology protein 12 (MDM12, Q92328); Cardiolipin synthase (CMP-forming) (CRD1, Q07560); lipase Cldp1 (CENPK1137D_3078, N1P9W4); transacylase Taz1p (CENPK1137D_1833, N1NWI7)

Metabolites
(2E)-Hexadecenoyl-CoA; 1-MLCL(0:0/16:0/16:0/16:0); 1-palmitoylglycerol 3-phosphate; 2-MLCL(16:0/16:0/16:0/0:0); CDP-DG(14:0/15:1(11Z)); CDP-DG(15:1(9Z)/28:0); CL(14:0/15:1(11Z)/15:1(9Z)/28:0); Coenzyme A; Cytidine monophosphate; Cytidine triphosphate; Glycerol 3-phosphate; Glycerone phosphate; Hydrogen Ion; NADP; NADPH; PA(14:0/15:1(11Z)); PG(16:0/16:0); PGP(16:0/16:0); Palmityl-CoA; Phosphate; Pyrophosphate; Water

Summary
The biosynthesis of cardiolipin (CL) begins in the endoplasmic reticulum. Glycerone phosphate interacts with an NADPH resulting in the release of NADP and glycerol 3-phosphate. Glycerol 3-phosphate reacts with glycerol-3-phosphate O-acyltransferase resulting in the release of 1-acyl-sn-glycerol 3-phosphate (lysophosphatidic acid or LysoPA). The resulting compound reacts with an acyl-CoA via lysophosphatidate acyltransferase, resulting in the release of a phosphatidic acid (PA or 1,2-diacyl-sn-glycerol 3-phosphate). Phosphatidic acid is transported to the mitochondrial outer membrane. Once in, it gets transported into the mitochondrial inner membrane. The phosphatidic acid reacts with cytidine triphosphate through a phosphatidate cytidyltransferase resulting in the release of a CDP-diacylglycerol (CDP-DG). The resulting compound reacts with a glycerol 3-phosphate through a CDP-diacylglycerol-glycerol-3-phosphate 3-phosphatidyltransferase resulting in the release of cytidine monophosphate and phosphatidylglycerophosphate (PGP). PGP reacts with phosphatidylglycerophosphatase GEP4 resulting in the release of phosphatidylglycerol (PG). PG reacts with a CDP-DG through a cardiolipin synthase resulting in the release of CL and cytidine monophosphate. Cardiolipin remodelling begins with the removal of an acyl chain to form 1-monolysocardiolipin (1-MLCL) via the lipase Cld1p. This is followed by the enzyme Taz1p transferring an acyl chain from a phospholipid (e.g. phosphatidylcholine) to reform cardiolipin.

Pathway: Cardiolipin Biosynthesis CL(14:0/15:1(11Z)/15:1(9Z)/28:0) (SMP0007962, PW008820)